De Novo Triacylglycerol Biosynthesis TG(16:0/20:4(5Z,8Z,11Z,14Z)/22:4(7Z,10Z,13Z,16Z)) (SMP0074150, PW075166)

Organism: Bos taurus
Category: Metabolic

Summary
A triglyceride (TG, triacylglycerol, TAG, or triacylglyceride) is an ester derived from glycerol and three fatty acids. Triglycerides are the main constituents of body fat in humans and other animals, as well as vegetable fat. They are also present in the blood to enable the bidirectional transference of adipose fat and blood glucose from the liver, and are a major component of human skin oils (Wikipedia). De novo biosynthesis of triglycerides is also known as the phosphatidic acid pathway, and it is mainly associated with the liver and adipose tissue. All membrane-localized enzymes are coloured dark green in the image. First, dihydroxyacetone phosphate (or glycerone phosphate) from glycolysis is used by the cytosolic enzyme glycerol-3-phosphate dehydrogenase [NAD(+)] to synthesize sn-glycerol 3-phosphate. Second, the mitochondrial outer membrane enzyme glycerol-3-phosphate acyltransferase esterifies an acyl-group to the sn-1 position of sn-glycerol 3-phosphate to form 1-acyl-sn-glycerol 3-phosphate (lysophosphatidic acid or LPA). The next three steps are localized to the endoplasmic reticulum membrane. The enzyme 1-acyl-sn-glycerol-3-phosphate acyltransferase converts LPA into phosphatidic acid (1,2-diacyl-sn-glycerol 3-phosphate) by esterifying an acyl-group to the sn-2 position of the glycerol backbone. Next, magnesium-dependent phosphatidate phosphatase catalyzes the conversion of phosphatidic acid into diacylglycerol. Last, the enzyme diacylglycerol O-acyltransferase synthesizes triacylglycerol from diacylglycerol and a fatty acyl-CoA.

Steps
1. NADH + Dihydroxyacetone phosphate + Hydrogen Ion => NAD + Glycerol 3-phosphate; catalysed by Glycerol-3-phosphate dehydrogenase [NAD(+)], cytoplasmic (GPD1)
2. Palmityl-CoA + Glycerol 3-phosphate => Coenzyme A + LPA(16:0/0:0); catalysed by Dihydroxyacetone phosphate acyltransferase (GNPAT)
3. Transport: LPA(16:0/0:0) [Mitochondrial Outer Membrane] => LPA(16:0/0:0) [Endoplasmic Reticulum Membrane]
4. Arachidonyl-CoA + LPA(16:0/0:0) => Coenzyme A + PA(16:0/20:4(5Z,8Z,11Z,14Z)); catalysed by 1-acyl-sn-glycerol-3-phosphate acyltransferase alpha (AGPAT1)
5. Water + PA(16:0/20:4(5Z,8Z,11Z,14Z)) => DG(16:0/20:4(5Z,8Z,11Z,14Z)/0:0) + Phosphate; catalysed by Lipin 1 (LPIN1)
6. DG(16:0/20:4(5Z,8Z,11Z,14Z)/0:0) + Adrenoyl-CoA => Coenzyme A + TG(16:0/20:4(5Z,8Z,11Z,14Z)/22:4(7Z,10Z,13Z,16Z)); catalysed by Diacylglycerol O-acyltransferase 1 (DGAT1)

Linked pathways
Glycolysis via Dihydroxyacetone phosphate

Proteins
Glycerol-3-phosphate dehydrogenase [NAD(+)], cytoplasmic (GPD1, Q5EA88); Dihydroxyacetone phosphate acyltransferase (GNPAT, A4IF87); Lipin 1 (LPIN1, E1BPE8); Diacylglycerol O-acyltransferase 1 (DGAT1, Q8MK44); 1-acyl-sn-glycerol-3-phosphate acyltransferase alpha (AGPAT1, Q95JH2)

Metabolites
Adrenoyl-CoA; Arachidonyl-CoA; Coenzyme A; DG(16:0/20:4(5Z,8Z,11Z,14Z)/0:0); Dihydroxyacetone phosphate; Glycerol 3-phosphate; Hydrogen Ion; LPA(16:0/0:0); NAD; NADH; PA(16:0/20:4(5Z,8Z,11Z,14Z)); Palmityl-CoA; Phosphate; TG(16:0/20:4(5Z,8Z,11Z,14Z)/22:4(7Z,10Z,13Z,16Z)); Water